Path2Models BMID000000141067: Cysteine and methionine metabolism
Organism: Actinoplanes missouriensis (strain ATCC 14538 / DSM 43046 / CBS 188.64 / JCM 3121 / NCIMB 12654 / NBRC 102363 / 431)
22 reactions and 21 genes.
The model assigns no subsystems; reactions are grouped by the KEGG pathway of their KEGG reaction, so a group may be only a fragment of its pathway. Arrows are two-way because the pipeline did not curate directions.

reaction | equation | compartment | EC | gene rule | PMID
L-serine hydro-lyase (adding homocysteine; L-cystathionine-forming) | H2O + L-cystathionine dizwitterion ⇌ homocysteine zwitterion + L-serine | intracellular | 4.2.1.22 | AMIS_7790 | -
5-Methyltetrahydrofolate:L-homocysteine S-methyltransferase | L-methionine zwitterion + (6S)-5,6,7,8-tetrahydrofolate ⇌ homocysteine zwitterion + 5-methyltetrahydrofolate(2-) | intracellular | 2.1.1.13, 2.1.1.14 | AMIS_17000 | -
L-cystathionine L-homocysteine-lyase (deaminating; pyruvate-forming) | H2O + L-cystathionine dizwitterion ⇌ homocysteine zwitterion + NH4(+) + pyruvate | intracellular | 4.4.1.8 | AMIS_32100 or AMIS_42430 | -
S-Adenosyl-L-homocysteine hydrolase | S-adenosyl-L-homocysteine + H2O ⇌ homocysteine zwitterion + adenosine | intracellular | 3.3.1.1 | AMIS_4780 or AMIS_8700 | -
S-Adenosyl-L-methionine:L-homocysteine S-methyltransferase | H(+) + S-adenosyl-L-homocysteine + L-methionine zwitterion ⇌ homocysteine zwitterion + S-adenosyl-L-methionine | intracellular | 2.1.1.-, 2.1.1.10 | AMIS_17000 | -
S-adenosyl-L-methionine carboxy-lyase [(5-deoxy-5-adenosyl)(3-aminopropyl)methylsulfonium-forming] | H(+) + S-adenosyl-L-methionine ⇌ CO(2) + S-adenosylmethioninaminium | intracellular | 4.1.1.50 | AMIS_9620 | -
ATP:L-methionine S-adenosyltransferase | H2O + ATP + L-methionine zwitterion ⇌ diphosphate(3-) + S-adenosyl-L-methionine + phosphate | intracellular | 2.5.1.6 | AMIS_62060 | -
S-Adenosyl-L-methionine:DNA (cytosine-5-)-methyltransferase | H(+) + a DNA 5-methylcytosine + S-adenosyl-L-homocysteine ⇌ DNA-Cytosines + S-adenosyl-L-methionine | intracellular | 2.1.1.37 | AMIS_21510 | -
Trimethylaminoacetate:L-homosysteine S-methyltransferase | homocysteine zwitterion + betaine ⇌ N,N-dimethylglycine zwitterion + L-methionine zwitterion | intracellular | 2.1.1.5 | AMIS_17000 | -
5-Methyltetrahydropteroyltri-L-glutamate:L-homocysteine S-methyltransferase | homocysteine zwitterion + 5-methyltetrahydropteroyltri-L-glutamate(4-) ⇌ tetrahydropteroyltri-L-glutamate(4-) + L-methionine zwitterion | intracellular | 2.1.1.14 | AMIS_17000 | -
L-Cystine L-Cysteine-lyase (deaminating) | H2O + L-cystine zwitterion ⇌ NH4(+) + pyruvate + 3-disulfanyl-L-alanine zwitterion | intracellular | 4.4.1.1, 4.4.1.8 | AMIS_32100 or AMIS_42430 | -
L-Cysteine hydrogen-sulfide-lyase (deaminating; pyruvate-forming) | H2O + L-cysteine zwitterion ⇌ H(+) + NH4(+) + pyruvate + hydrogen sulfide | intracellular | 4.1.99.1, 4.4.1.1, 4.4.1.8 | AMIS_32100 or AMIS_42430 | -
O3-acetyl-L-serine:hydrogen-sulfide 2-amino-2-carboxyethyltransferase | acetate + L-cysteine zwitterion ⇌ O-acetyl-L-serine zwitterion + hydrogen sulfide | intracellular | 2.5.1.47, 2.5.1.49, 2.5.1.65, 4.2.99.8 | AMIS_49710 or AMIS_9430 | -
O3-Acetyl-L-serine acetate-lyase (adding hydrogen sulfide) | H(+) + S-sulfo-L-cysteine + acetate ⇌ trioxidosulfanidosulfate(1-) + O-acetyl-L-serine zwitterion | intracellular | 2.5.1.47, 2.5.1.48 | AMIS_9430 | -
3-Mercaptopyruvate:cyanide sulfurtransferase | pyruvate + trioxidosulfanidosulfate(1-) ⇌ 3-mercaptopyruvate + HSO(3)(-) | intracellular | 2.8.1.2 | AMIS_210 or AMIS_5810 or AMIS_76960 | -
L-Serine hydro-lyase | 2-aminoacrylic acid + H2O ⇌ L-serine | intracellular | 4.3.1.17 | AMIS_46720 | -
ATP:L-aspartate 4-phosphotransferase | ATP + L-aspartate(1-) ⇌ 4-phosphonato-L-aspartic acid(2-) + ADP | intracellular | 2.7.2.4 | AMIS_78380 | -
L-Aspartate-4-semialdehyde:NADP+ oxidoreductase (phosphorylating) | H(+) + 4-phosphonato-L-aspartic acid(2-) + NADPH ⇌ L-aspartate 4-semialdehyde + NADP(+) + phosphate | intracellular | 1.2.1.11 | AMIS_13440 or AMIS_78370 | -
L-Homoserine:NAD+ oxidoreductase | H(+) + NADH(2-) + L-aspartate 4-semialdehyde ⇌ L-homoserine zwitterion + NAD(+) | intracellular | 1.1.1.3 | AMIS_72250 | -
L-homoserine:NADP+ oxidoreductase | H(+) + L-aspartate 4-semialdehyde + NADPH ⇌ L-homoserine zwitterion + NADP(+) | intracellular | 1.1.1.3 | AMIS_72250 | -
5-Methylthio-5-deoxy-D-ribose-1-phosphate ketol-isomerase | S-methyl-5-thio-alpha-D-ribose 1-phosphate(2-) ⇌ S-methyl-5-thio-D-ribulose 1-phosphate(2-) | intracellular | 5.3.1.23 | AMIS_78660 | -
S-methyl-5'-thioadenosine:phosphate S-methyl-5-thio-alpha-D-ribosyl-transferase | adenine + S-methyl-5-thio-alpha-D-ribose 1-phosphate(2-) ⇌ 5'-S-methyl-5'-thioadenosine + phosphate | intracellular | 2.4.2.28 | AMIS_8960 | -